One subsystem of Cecum.out.p_ctg.gfa.seq.fa.len.linear.fa.bin.852 (ParkinsonLab/ChickenGIT_modeling), a genome-scale metabolic model of an organism or community that the file does not name: 4 reactions and 4 genes.

1. 5-Methyltetrahydropteroyltri-L-glutamate:L-homocysteine S-methyltransferase, EC 2.1.1.14
   Homocysteine + 5-Methyltetrahydropteroyltri-L-glutamate => L-Methionine + Tetrahydropteroyltri-L-glutamate  (cytosol)

2. ATP:L-methionine S-adenosyltransferase, EC 2.5.1.6, 2.4.2.13
   H2O + ATP + L-Methionine => Phosphate + H+ + PPi + S-Adenosyl-L-methionine  (cytosol)
   Genes: sequence_2_167752_168855 or sequence_2_1913_2815 or sequence_2_63022_64155

3. 5-methyltetrahydropteroyltri-L-glutamate:L-selenohomocysteine Se-methyltransferase, EC 2.1.1.13
   5-Methyltetrahydropteroyltri-L-glutamate + Selenohomocysteine <=> Tetrahydropteroyltri-L-glutamate + Selenomethionine  (cytosol)
   Genes: sequence_4_198642_200234

4. ATP:L-selenomethione S-adenosyltransferase, EC 2.5.1.6, 2.4.2.13
   H2O + ATP + Selenomethionine => Phosphate + H+ + PPi + Se-Adenosylselenomethionine  (cytosol)
   Genes: sequence_2_167752_168855 or sequence_2_1913_2815 or sequence_2_63022_64155

Subsystem: S-adenosyl-L-methionine salvage I